One subsystem of bin39.fa_assembly.RAST.mdl (vicru93/Community-scale-metabolic-modelling-in-AD), a genome-scale metabolic model of an organism or community that the file does not name: 3 reactions and 6 genes.
The model file names no subsystems; reactions are grouped by the subsystem or pathway that their identifiers have in BiGG, VMH, KEGG or MetaCyc, so a group may be only a fragment of its pathway.

reaction | equation | compartment | EC | gene rule | PMID
UDP-N-acetylmuramate:L-alanine ligase (ADP-forming) | ATP + L-Alanine + UDP-MurNAc -> ADP + Phosphate + H+ + UDP-N-acetylmuramoyl-L-alanine | cytosol | 6.3.2.8 | bin39.fa_assembly.RAST.CDS.15_mRNA and bin39.fa_assembly.RAST.CDS.15 | -
UDP-N-acetylmuramoyl-L-alanine:D-glutamate ligase(ADP-forming) | ATP + D-Glutamate + UDP-N-acetylmuramoyl-L-alanine -> ADP + Phosphate + H+ + UDP-N-acetylmuramoyl-L-alanyl-D-glutamate | cytosol | 6.3.2.9 | bin39.fa_assembly.RAST.CDS.18 and bin39.fa_assembly.RAST.CDS.18_mRNA | -
glutamate racemase | L-Glutamate <-> D-Glutamate | cytosol | 5.1.1.3 | bin39.fa_assembly.RAST.CDS.1257_mRNA and bin39.fa_assembly.RAST.CDS.1257 | -

Genes: bin39.fa_assembly.RAST.CDS.15_mRNA, bin39.fa_assembly.RAST.CDS.15, bin39.fa_assembly.RAST.CDS.18, bin39.fa_assembly.RAST.CDS.18_mRNA, bin39.fa_assembly.RAST.CDS.1257_mRNA, bin39.fa_assembly.RAST.CDS.1257

Subsystem: D-Glutamine and D-glutamate metabolism